AC (cumbof/muODE): stearate biosynthesis II (bacteria and plants)
Organism: an organism or community that the file does not name
114 reactions and 7 genes.

reaction | equation | compartment | EC | gene rule | PMID
rxn00873_c0: Butanoate:CoA ligase (AMP-forming) | ATP + CoA + Butyrate -> PPi + H+ + AMP + Butyryl-CoA | cytosol | 6.2.1.2, 6.2.1.3 | - | -
rxn00947_c0: Palmitate:CoA ligase (AMP-forming) | ATP + CoA + Palmitate -> PPi + H+ + AMP + Palmitoyl-CoA | cytosol | 6.2.1.2, 6.2.1.3 | - | -
rxn05247_c0: FACOAL140(ISO) | ATP + CoA + fa1 -> PPi + AMP + fa1coa | cytosol | 6.2.1.2, 6.2.1.3 | - | -
rxn05248_c0: FACOAL150(anteiso) | ATP + CoA + fa4 -> PPi + AMP + fa4coa | cytosol | 6.2.1.2, 6.2.1.3 | - | -
rxn05249_c0: FACOAL150(ISO) | ATP + CoA + fa3 -> PPi + AMP + fa3coa | cytosol | 6.2.1.2, 6.2.1.3 | - | -
rxn05250_c0: FACOAL160(ISO) | ATP + CoA + fa6 -> PPi + AMP + fa6coa | cytosol | 6.2.1.2, 6.2.1.3 | - | -
rxn05251_c0: FACOAL170(anteiso) | ATP + CoA + fa12 -> PPi + AMP + fa12coa | cytosol | 6.2.1.2, 6.2.1.3 | - | -
rxn05252_c0: FACOAL170(ISO) | ATP + CoA + fa11 -> PPi + AMP + fa11coa | cytosol | 6.2.1.2, 6.2.1.3 | - | -
rxn05324_c0: Dodecanoyl-[acyl-carrier protein]:malonyl-CoA C-acyltransferase(decarboxylating, oxoacyl- and enoyl-reducing) | H+ + NADH + (2E)-Dodecenoyl-[acp] -> NAD + Dodecanoyl-ACP | cytosol | 1.3.1.9 | CP102254_1_2008 or CP102254_1_2239 or CP102254_1_3286 | -
rxn05345_c0: dodecanoyl-[acyl-carrier-protein]:malonyl-[acyl-carrier-protein] C-acyltransferase (decarboxylating) | H+ + Dodecanoyl-ACP + Malonyl-acyl-carrierprotein- -> CO2 + 3-oxotetradecanoyl-acp + ACP | cytosol | 2.3.1.179, 2.3.1.41 | CP102254_1_1386 or CP102254_1_2239 or CP102254_1_3120 or CP102254_1_3286 | -
rxn05342_c0: (3R)-3-Hydroxytetradecanoyl-[acyl-carrier-protein]:NADP+ oxidoreductase | NADP + HMA <-> H+ + NADPH + 3-oxotetradecanoyl-acp | cytosol | 2.3.1.85, 2.3.1.86 | CP102254_1_2239 or CP102254_1_3286 | -
rxn06556_c0: Dodecanoyl-[acyl-carrier-protein] hydrolase | H2O + Dodecanoyl-ACP -> H+ + ACP + ddca | cytosol | 3.1.2.21 | CP102254_1_1670 or CP102254_1_1755 | -
rxn09452_c0: acyl-coenzyme A ligase | ATP + CoA + ddca -> PPi + H+ + AMP + Lauroyl-CoA | cytosol | 6.2.1.2, 6.2.1.3 | - | -
rxn05329_c0: (3R)-3-Hydroxybutanoyl-[acyl-carrier-protein] hydro-lyase | (R)-3-Hydroxybutanoyl-[acyl-carrier protein] -> H2O + But-2-enoyl-[acyl-carrier protein] | cytosol | 4.2.1.59 | - | -
rxn05322_c0: Butyryl-[acyl-carrier protein]:malonyl-CoA C-acyltransferase(decarboxylating, oxoacyl- and enoyl-reducing) | H+ + NADH + But-2-enoyl-[acyl-carrier protein] -> NAD + Butyryl-ACP | cytosol | 1.3.1.9 | CP102254_1_2008 or CP102254_1_2239 or CP102254_1_3286 | -
rxn05346_c0: butyryl-[acyl-carrier protein]:malonyl-[acyl-carrier-protein] C-acyltransferase (decarboxylating) | H+ + Butyryl-ACP + Malonyl-acyl-carrierprotein- -> CO2 + 3-Oxohexanoyl-[acp] + ACP | cytosol | 2.3.1.179, 2.3.1.41 | CP102254_1_1386 or CP102254_1_2239 or CP102254_1_3120 or CP102254_1_3286 | -
rxn05337_c0: (3R)-3-Hydroxyhexanoyl-[acyl-carrier-protein]:NADP+ oxidoreductase | NADP + D-3-Hydroxyhexanoyl-[acp] <-> H+ + NADPH + 3-Oxohexanoyl-[acp] | cytosol | 2.3.1.85, 2.3.1.86 | CP102254_1_2239 or CP102254_1_3286 | -
rxn07981_c0: 3-hydroxyacyl-[acyl-carrier-protein] dehydratase (n-C4:0) | (R)-3-Hydroxyacyl-[acyl-carrier protein] <-> H2O + But-2-enoyl-[acyl-carrier protein] | cytosol | 4.2.1.59 | - | -
rxn05330_c0: (3R)-3-Hydroxybutanoyl-[acyl-carrier-protein] hydro-lyase | D-3-Hydroxyhexanoyl-[acp] <-> H2O + (2E)-Hexenoyl-[acp] | cytosol | 2.3.1.85, 2.3.1.86 | CP102254_1_2239 or CP102254_1_3286 | -
rxn05326_c0: Hexanoyl-[acyl-carrier protein]:malonyl-CoA C-acyltransferase(decarboxylating, oxoacyl- and enoyl-reducing) | H+ + NADH + (2E)-Hexenoyl-[acp] -> NAD + Hexanoyl-ACP | cytosol | 1.3.1.9 | CP102254_1_2008 or CP102254_1_2239 or CP102254_1_3286 | -
rxn05350_c0: hexanoyl-[acyl-carrier protein]:malonyl-[acyl-carrier-protein] C-acyltransferase (decarboxylating) | H+ + Hexanoyl-ACP + Malonyl-acyl-carrierprotein- -> CO2 + 3-oxooctanoyl-acp + ACP | cytosol | 2.3.1.179, 2.3.1.41 | CP102254_1_1386 or CP102254_1_2239 or CP102254_1_3120 or CP102254_1_3286 | -
rxn05341_c0: (3R)-3-Hydroxyoctanoyl-[acyl-carrier-protein]:NADP+ oxidoreductase | NADP + (R)-3-Hydroxyoctanoyl-[acyl-carrier protein] <-> H+ + NADPH + 3-oxooctanoyl-acp | cytosol | 2.3.1.85, 2.3.1.86 | CP102254_1_2239 or CP102254_1_3286 | -
rxn05332_c0: (3R)-3-Hydroxypalmitoyl-[acyl-carrier-protein] hydro-lyase | R-3-hydroxypalmitoyl-acyl-carrierprotein- <-> H2O + (2E)-Hexadecenoyl-[acp] | cytosol | 2.3.1.85, 2.3.1.86 | CP102254_1_2239 or CP102254_1_3286 | -
rxn05328_c0: Hexadecanoyl-[acyl-carrier protein]:malonyl-CoA C-acyltransferase(decarboxylating, oxoacyl- and enoyl-reducing) | H+ + NADH + (2E)-Hexadecenoyl-[acp] -> NAD + hexadecanoyl-acp | cytosol | 1.3.1.9 | CP102254_1_2008 or CP102254_1_2239 or CP102254_1_3286 | -
rxn08392_c0: trans hexadecenoyl-[acp] reductase | H+ + NADH + (2E)-Hexadecenoyl-[acp] -> NAD + Palmitoyl-ACP | cytosol | 1.3.1.9 | CP102254_1_2008 | -
rxn08001_c0: 3-oxoacyl-[acyl-carrier-protein] synthase (n-C18:0) | H+ + Malonyl-acyl-carrierprotein- + Palmitoyl-ACP -> CO2 + ACP + 3-Oxooctadecanoyl-[acyl-carrier protein] | cytosol | 2.3.1.179, 2.3.1.41 | CP102254_1_3120 | -
rxn07992_c0: 3-oxoacyl-[acyl-carrier-protein] reductase (n-C18:0) | H+ + NADPH + 3-Oxooctadecanoyl-[acyl-carrier protein] <-> NADP + R-3-Hydroxyoctadecanoyl-acyl-carrierprotein- | cytosol | 1.1.1.100 | - | -
rxn07979_c0: 3-hydroxyacyl-[acyl-carrier-protein] dehydratase (n-C18:0) | R-3-Hydroxyoctadecanoyl-acyl-carrierprotein- -> H2O + trans-octadec-2-enoyl-[acyl-carrier protein] | cytosol | 4.2.1.59 | - | -
rxn05334_c0: (3R)-3-Hydroxybutanoyl-[acyl-carrier-protein] hydro-lyase | (R)-3-Hydroxyoctanoyl-[acyl-carrier protein] -> H2O + (2E)-Octenoyl-[acp] | cytosol | 2.3.1.85, 2.3.1.86 | CP102254_1_2239 or CP102254_1_3286 | -
rxn05325_c0: Octanoyl-[acyl-carrier protein]:malonyl-CoA C-acyltransferase(decarboxylating, oxoacyl- and enoyl-reducing) | H+ + NADH + (2E)-Octenoyl-[acp] -> NAD + Octanoyl-ACP | cytosol | 1.3.1.9 | CP102254_1_2008 or CP102254_1_2239 or CP102254_1_3286 | -
rxn05343_c0: Octanoyl-[acyl-carrier protein]:malonyl-[acyl-carrier-protein] C-acyltransferase (decarboxylating) | H+ + Octanoyl-ACP + Malonyl-acyl-carrierprotein- -> CO2 + 3-oxodecanoyl-acp + ACP | cytosol | 2.3.1.179, 2.3.1.41 | CP102254_1_1386 or CP102254_1_2239 or CP102254_1_3120 or CP102254_1_3286 | -
rxn05338_c0: (3R)-3-Hydroxydecanoyl-[acyl-carrier-protein]:NADP+ oxidoreductase | H+ + NADPH + 3-oxodecanoyl-acp -> NADP + (R)-3-Hydroxydecanoyl-[acyl-carrier protein] | cytosol | 2.3.1.85, 2.3.1.86 | CP102254_1_2239 or CP102254_1_3286 | -
rxn05333_c0: (3R)-3-Hydroxybutanoyl-[acyl-carrier-protein] hydro-lyase | (R)-3-Hydroxydecanoyl-[acyl-carrier protein] <-> H2O + (2E)-Decenoyl-[acp] | cytosol | 2.3.1.85, 2.3.1.86 | CP102254_1_2239 or CP102254_1_3286 | -
rxn05327_c0: Decanoyl-[acyl-carrier protein]:malonyl-CoA C-acyltransferase(decarboxylating, oxoacyl- and enoyl-reducing) | H+ + NADH + (2E)-Decenoyl-[acp] -> NAD + Decanoyl-ACP | cytosol | 1.3.1.9 | CP102254_1_2008 or CP102254_1_2239 or CP102254_1_3286 | -
rxn05348_c0: Decanoyl-[acyl-carrier protein]:malonyl-[acyl-carrier-protein] C-acyltransferase (decarboxylating) | H+ + Decanoyl-ACP + Malonyl-acyl-carrierprotein- -> CO2 + 3-oxododecanoyl-acp + ACP | cytosol | 2.3.1.179, 2.3.1.41 | CP102254_1_1386 or CP102254_1_2239 or CP102254_1_3120 or CP102254_1_3286 | -
rxn05340_c0: (3R)-3-Hydroxydodecanoyl-[acyl-carrier-protein]:NADP+ oxidoreductase | NADP + D-3-Hydroxydodecanoyl-[acp] <-> H+ + NADPH + 3-oxododecanoyl-acp | cytosol | 2.3.1.85, 2.3.1.86 | CP102254_1_2239 or CP102254_1_3286 | -
rxn08433_c0: fatty-acyl-ACP hydrolase | H2O + Decanoyl-ACP -> H+ + ACP + Decanoate | cytosol | 3.1.2.14 | - | -
rxn09453_c0: fatty-acid--CoA ligase (decanoate), peroxisomal | ATP + CoA + Decanoate -> PPi + H+ + AMP + Decanoyl-CoA | cytosol | 6.2.1.2, 6.2.1.3 | - | -
rxn08438_c0: fatty-acyl-ACP hydrolase | H2O + Octanoyl-ACP -> H+ + ACP + octanoate | cytosol | 3.1.2.14 | - | -
rxn09444_c0: octanoyl-CoA ligase | ATP + CoA + octanoate -> PPi + H+ + AMP + Octanoyl-CoA | cytosol | 6.2.1.2, 6.2.1.3 | - | -
rxn05335_c0: (3R)-3-Hydroxypalmitoyl-[acyl-carrier-protein] hydro-lyase | HMA <-> H2O + (2E)-Tetradecenoyl-[acp] | cytosol | 2.3.1.85, 2.3.1.86 | CP102254_1_2239 or CP102254_1_3286 | -
rxn05323_c0: Tetradecanoyl-[acyl-carrier protein]:malonyl-CoA C-acyltransferase(decarboxylating, oxoacyl- and enoyl-reducing) | H+ + NADH + (2E)-Tetradecenoyl-[acp] -> NAD + Myristoyl-ACP | cytosol | 1.3.1.9 | CP102254_1_2008 or CP102254_1_2239 or CP102254_1_3286 | -
rxn05344_c0: Tetradecanoyl-[acyl-carrier protein]:malonyl-[acyl-carrier-protein] C-acyltransferase (decarboxylating) | H+ + Myristoyl-ACP + Malonyl-acyl-carrierprotein- -> CO2 + 3-oxohexadecanoyl-acp + ACP | cytosol | 2.3.1.179, 2.3.1.41 | CP102254_1_1386 or CP102254_1_2239 or CP102254_1_3120 or CP102254_1_3286 | -
rxn05336_c0: (3R)-3-Hydroxypalmitoyl-[acyl-carrier-protein]:NADP+ oxidoreductase | NADP + R-3-hydroxypalmitoyl-acyl-carrierprotein- <-> H+ + NADPH + 3-oxohexadecanoyl-acp | cytosol | 2.3.1.85, 2.3.1.86 | CP102254_1_2239 or CP102254_1_3286 | -
rxn08434_c0: fatty-acyl-ACP hydrolase | H2O + Myristoyl-ACP -> H+ + ACP + Myristic acid | cytosol | 3.1.2.14 | - | -
rxn05736_c0: acyl-coenzyme A ligase | ATP + CoA + Myristic acid -> PPi + H+ + AMP + Myristoyl-CoA | cytosol | 6.2.1.2, 6.2.1.3 | - | -
rxn05339_c0: (3R)-3-Hydroxybutanoyl-[acyl-carrier protein]:NADP+ oxidoreductase | NADP + (R)-3-Hydroxybutanoyl-[acyl-carrier protein] <-> H+ + NADPH + Acetoacetyl-ACP | cytosol | 2.3.1.85, 2.3.1.86 | CP102254_1_2239 or CP102254_1_3286 | -
rxn05347_c0: Acyl-[acyl-carrier-protein]:malonyl-[acyl-carrier-protein] C-acyltransferase (decarboxylating) | H+ + Malonyl-acyl-carrierprotein- + Acetyl-ACP -> CO2 + Acetoacetyl-ACP + ACP | cytosol | 2.3.1.179, 2.3.1.41 | CP102254_1_1386 or CP102254_1_2239 or CP102254_1_3120 or CP102254_1_3286 | -
rxn05360_c0: 4-methyl-3-oxo-hexanoyl-ACP:NADP+ oxidoreductase | H+ + NADPH + 4-methyl-3-oxo-hexanoyl-ACP <-> NADP + 4-methyl-3-hydroxy-hexanoyl-ACP | cytosol | 1.1.1.100 | - | -
rxn05364_c0: 6-methyl-3-oxo-octanoyl-ACP:NADP+ oxidoreductase | H+ + NADPH + 6-methyl-3-oxo-octanoyl-ACP <-> NADP + 6-methyl-3-hydroxy-octanoyl-ACP | cytosol | 1.1.1.100 | - | -
rxn05368_c0: 8-methyl-3-oxo-decanoyl-ACP:NADP+ oxidoreductase | H+ + NADPH + 8-methyl-3-oxo-decanoyl-ACP <-> NADP + 8-methyl-3-hydroxy-decanoyl-ACP | cytosol | 1.1.1.100 | - | -
rxn05372_c0: 10-methyl-3-oxo-dodecanoyl-ACP:NADP+ oxidoreductase | H+ + NADPH + 10-methyl-3-oxo-dodecanoyl-ACP <-> NADP + 10-methyl-3-hydroxy-dodecanoyl-ACP | cytosol | 1.1.1.100 | - | -
rxn05376_c0: 12-methyl-3-oxo-tetra-decanoyl-ACP:NADP+ oxidoreductase | H+ + NADPH + 12-methyl-3-oxo-tetra-decanoyl-ACP <-> NADP + 12-methyl-3-hydroxy-tetra-decanoyl-ACP | cytosol | 1.1.1.100 | - | -
rxn05380_c0: 14-methyl-3-oxo-hexa-decanoyl-ACP:NADP+ oxidoreductase | H+ + NADPH + 14-methyl-3-oxo-hexa-decanoyl-ACP <-> NADP + 14-methyl-3-hydroxy-hexa-decanoyl-ACP | cytosol | 1.1.1.100 | - | -
rxn05385_c0: 5-methyl-3-oxo-hexanoyl-ACP:NADP+ oxidoreductase | H+ + NADPH + 5-methyl-3-oxo-hexanoyl-ACP <-> NADP + 5-methyl-3-hydroxy-hexanoyl-ACP | cytosol | 1.1.1.100 | - | -
rxn05389_c0: 7-methyl-3-oxo-octanoyl-ACP:NADP+ oxidoreductase | H+ + NADPH + 7-methyl-3-oxo-octanoyl-ACP <-> NADP + 7-methyl-3-hydroxy-octanoyl-ACP | cytosol | 1.1.1.100 | - | -
rxn05393_c0: 9-methyl-3-oxo-decanoyl-ACP:NADP+ oxidoreductase | H+ + NADPH + 9-methyl-3-oxo-decanoyl-ACP <-> NADP + 9-methyl-3-hydroxy-decanoyl-ACP | cytosol | 1.1.1.100 | - | -
rxn05397_c0: 11-methyl-3-oxo-dodecanoyl-ACP:NADP+ oxidoreductase | H+ + NADPH + 11-methyl-3-oxo-dodecanoyl-ACP <-> NADP + 11-methyl-3-hydroxy-dodecanoyl-ACP | cytosol | 1.1.1.100 | - | -
rxn05401_c0: 13-methyl-3-oxo-tetra-decanoyl-ACP:NADP+ oxidoreductase | H+ + NADPH + 13-methyl-3-oxo-tetra-decanoyl-ACP <-> NADP + 13-methyl-3-hydroxy-tetra-decanoyl-ACP | cytosol | 1.1.1.100 | - | -
rxn05405_c0: 15-methyl-3-oxo-hexa-decanoyl-ACP:NADP+ oxidoreductase | H+ + NADPH + 15-methyl-3-oxo-hexa-decanoyl-ACP <-> NADP + 15-methyl-3-hydroxy-hexa-decanoyl-ACP | cytosol | 1.1.1.100 | - | -
rxn05410_c0: 4-methyl-3-oxo-pentanoyl-ACP:NADP+ oxidoreductase | H+ + NADPH + 4-methyl-3-oxo-pentanoyl-ACP <-> NADP + 4-methyl-3-hydroxy-pentanoyl-ACP | cytosol | 1.1.1.100 | - | -
rxn05414_c0: 6-methyl-3-oxo-heptanoyl-ACP:NADP+ oxidoreductase | H+ + NADPH + 6-methyl-3-oxo-heptanoyl-ACP <-> NADP + 6-methyl-3-hydroxy-heptanoyl-ACP | cytosol | 1.1.1.100 | - | -
rxn05418_c0: 8-methyl-3-oxo-nonanoyl-ACP:NADP+ oxidoreductase | H+ + NADPH + 8-methyl-3-oxo-nonanoyl-ACP <-> NADP + 8-methyl-3-hydroxy-nonanoyl-ACP | cytosol | 1.1.1.100 | - | -
rxn05422_c0: 10-methyl-3-oxo-undecanoyl-ACP:NADP+ oxidoreductase | H+ + NADPH + 10-methyl-3-oxo-undecanoyl-ACP <-> NADP + 10-methyl-3-hydroxy-undecanoyl-ACP | cytosol | 1.1.1.100 | - | -
rxn05426_c0: 12-methyl-3-oxo-tridecanoyl-ACP:NADP+ oxidoreductase | H+ + NADPH + 12-methyl-3-oxo-tridecanoyl-ACP <-> NADP + 12-methyl-3-hydroxy-tridecanoyl-ACP | cytosol | 1.1.1.100 | - | -
rxn05430_c0: 14-methyl-3-oxo-pentadecanoyl-ACP:NADP+ oxidoreductase | H+ + NADPH + 14-methyl-3-oxo-pentadecanoyl-ACP <-> NADP + 14-methyl-3-hydroxy-pentadecanoyl-ACP | cytosol | 1.1.1.100 | - | -
rxn05461_c0: 3-Hydroxyoctodecanoyl-ACP:NADP+ oxidoreductase | H+ + NADPH + 3-Oxooctodecanoyl-ACP <-> NADP + 3-Hydroxyoctodecanoyl-ACP | cytosol | 1.1.1.100 | - | -
rxn05994_c0: acyl-[acyl-carrier-protein]:NAD+ oxidoreductase | H+ + NADH + trans-2,3-Dehydroacyl-[acyl-carrier protein] -> NAD + Acyl-[acyl-carrier protein] | cytosol | 1.3.1.9 | CP102254_1_2008 | -
rxn06698_c0: (3R)-3-Hydroxypalmitoyl-[acyl-carrier protein] hydro-lyase | R-3-hydroxypalmitoyl-acyl-carrierprotein- <-> H2O + 2-Hexadecenoyl-[acyl-carrier protein] | cytosol | 4.2.1.59 | - | -
rxn07579_c0: rxn07579 | H+ + NADH + (2E)-Octadecenoyl-[acp] -> NAD + Stearoyl-[acyl-carrier protein] | cytosol | 1.3.1.9 | CP102254_1_2008 | -
rxn34724_c0: RXN-9548 | H2O + Stearoyl-[acyl-carrier protein] -> H+ + ACP + ocdca | cytosol | 3.1.2.14 | - | -
rxn09449_c0: acyl-coenzyme A ligase | ATP + CoA + ocdca -> PPi + H+ + AMP + strcoa | cytosol | 6.2.1.2, 6.2.1.3 | - | -
rxn07997_c0: 3-oxoacyl-[acyl-carrier-protein] synthase (n-C12:1) | H+ + Malonyl-acyl-carrierprotein- + cis-dec-3-enoyl-[acyl-carrier protein] -> CO2 + ACP + 3-oxo-cis-dodec-5-enoyl-[acyl-carrier protein] | cytosol | 2.3.1.179, 2.3.1.41 | CP102254_1_3120 | -
rxn07987_c0: 3-oxoacyl-[acyl-carrier-protein] reductase (n-C12:1) | H+ + NADPH + 3-oxo-cis-dodec-5-enoyl-[acyl-carrier protein] <-> NADP + (R)-3-hydroxy-cis-dodec-5-enoyl-[acyl-carrier protein] | cytosol | 1.1.1.100 | - | -
rxn07976_c0: 3-hydroxyacyl-[acyl-carrier-protein] dehydratase (n-C12:1) | (R)-3-hydroxy-cis-dodec-5-enoyl-[acyl-carrier protein] -> H2O + trans-3-cis-5-dodecenoyl-[acyl-carrier protein] | cytosol | 4.2.1.59 | - | -
rxn08386_c0: enoyl-[acyl-carrier-protein] reductase (NADH) (n-C12:1) | H+ + NADH + trans-3-cis-5-dodecenoyl-[acyl-carrier protein] <-> NAD + cis-dodec-5-enoyl-[acyl-carrier protein] | cytosol | 1.3.1.9 | CP102254_1_2008 | -
rxn07998_c0: 3-oxoacyl-[acyl-carrier-protein] synthase (n-C14:1) | H+ + Malonyl-acyl-carrierprotein- + cis-dodec-5-enoyl-[acyl-carrier protein] -> CO2 + ACP + 3-oxo-cis-myristol-7-eoyl-[acyl-carrier protein] | cytosol | 2.3.1.179, 2.3.1.41 | CP102254_1_3120 | -
rxn07989_c0: 3-oxoacyl-[acyl-carrier-protein] reductase (n-C14:1) | H+ + NADPH + 3-oxo-cis-myristol-7-eoyl-[acyl-carrier protein] <-> NADP + (R)-3-hydroxy-cis-myristol-7-eoyl-[acyl-carrier protein] | cytosol | 1.1.1.100 | - | -
rxn07977_c0: 3-hydroxyacyl-[acyl-carrier-protein] dehydratase (n-C14:1) | (R)-3-hydroxy-cis-myristol-7-eoyl-[acyl-carrier protein] -> H2O + trans-3-cis-7-myristoleoyl-[acyl-carrier protein] | cytosol | 4.2.1.59 | - | -
rxn08390_c0: enoyl-[acyl-carrier-protein] reductase (NADH) (n-C14:1) | H+ + NADH + trans-3-cis-7-myristoleoyl-[acyl-carrier protein] <-> NAD + Tetradecenoyl-ACP | cytosol | 1.3.1.9 | CP102254_1_2008 | -
rxn08000_c0: 3-oxoacyl-[acyl-carrier-protein] synthase (n-C16:1) | H+ + Malonyl-acyl-carrierprotein- + Tetradecenoyl-ACP -> CO2 + ACP + 3-oxo-cis-palm-9-eoyl-[acyl-carrier protein] | cytosol | 2.3.1.179, 2.3.1.41 | CP102254_1_3120 | -
rxn07991_c0: 3-oxoacyl-[acyl-carrier-protein] reductase (n-C16:1) | H+ + NADPH + 3-oxo-cis-palm-9-eoyl-[acyl-carrier protein] <-> NADP + (R)-3-hydroxy-cis-palm-9-eoyl-[acyl-carrier protein] | cytosol | 1.1.1.100 | - | -
rxn07978_c0: 3-hydroxyacyl-[acyl-carrier-protein] dehydratase (n-C16:1) | (R)-3-hydroxy-cis-palm-9-eoyl-[acyl-carrier protein] -> H2O + trans-3-cis-9-palmitoleoyl-[acyl-carrier protein] | cytosol | 4.2.1.59 | - | -
rxn08394_c0: enoyl-[acyl-carrier-protein] reductase (NADH) (n-C16:1) | H+ + NADH + trans-3-cis-9-palmitoleoyl-[acyl-carrier protein] <-> NAD + Hexadecenoyl-ACP | cytosol | 1.3.1.9 | CP102254_1_2008 | -
rxn08002_c0: 3-oxoacyl-[acyl-carrier-protein] synthase (n-C18:1) | H+ + Malonyl-acyl-carrierprotein- + Hexadecenoyl-ACP -> CO2 + ACP + 3-oxo-cis-vacc-11-enoyl-[acyl-carrier protein] | cytosol | 2.3.1.179, 2.3.1.41 | CP102254_1_3120 | -
rxn07993_c0: 3-oxoacyl-[acyl-carrier-protein] reductase (n-C18:1) | H+ + NADPH + 3-oxo-cis-vacc-11-enoyl-[acyl-carrier protein] <-> NADP + (R)-3-hydroxy-cis-vacc-11-enoyl-[acyl-carrier protein] | cytosol | 1.1.1.100 | - | -
rxn07980_c0: 3-hydroxyacyl-[acyl-carrier-protein] dehydratase (n-C18:1) | (R)-3-hydroxy-cis-vacc-11-enoyl-[acyl-carrier protein] -> H2O + trans-3-cis-11-vacceoyl-[acyl-carrier protein] | cytosol | 4.2.1.59 | - | -
rxn08398_c0: enoyl-[acyl-carrier-protein] reductase (NADH) (n-C18:1) | H+ + NADH + trans-3-cis-11-vacceoyl-[acyl-carrier protein] <-> NAD + Octadecenoyl-ACP | cytosol | 1.3.1.9 | CP102254_1_2008 | -
rxn08448_c0: fatty-acid-CoA ligase (decanoate transport via vectoral Co-A coupling) | ATP [cytosol] + CoA [cytosol] + H+ [extracellular space] + Decanoate [extracellular space] -> PPi [cytosol] + 2 H+ [cytosol] + AMP [cytosol] + Decanoyl-CoA [cytosol] | several | 6.2.1.2, 6.2.1.3 | - | -
rxn08449_c0: fatty-acid-CoA ligase (dodecanoate transport via vectoral Co-A coupling) | ATP [cytosol] + CoA [cytosol] + H+ [extracellular space] + ddca [extracellular space] -> PPi [cytosol] + 2 H+ [cytosol] + AMP [cytosol] + Lauroyl-CoA [cytosol] | several | 6.2.1.2, 6.2.1.3 | - | -
rxn08450_c0: fatty-acid-CoA ligase (tetradecanoate transport via vectoral Co-A coupling) | ATP [cytosol] + CoA [cytosol] + H+ [extracellular space] + Myristic acid [extracellular space] -> PPi [cytosol] + 2 H+ [cytosol] + AMP [cytosol] + Myristoyl-CoA [cytosol] | several | 6.2.1.2, 6.2.1.3 | - | -
rxn08451_c0: fatty-acid-CoA ligase (tetradecenoate transport via vectoral Co-A coupling) | ATP [cytosol] + CoA [cytosol] + H+ [extracellular space] + tetradecenoate [extracellular space] -> PPi [cytosol] + H+ [cytosol] + AMP [cytosol] + Tetradecenoyl-CoA [cytosol] | several | 6.2.1.2, 6.2.1.3 | - | -
rxn08452_c0: fatty-acid-CoA ligase (hexadecanoate transport via vectoral Co-A coupling) | ATP [cytosol] + CoA [cytosol] + H+ [extracellular space] + Palmitate [extracellular space] -> PPi [cytosol] + 2 H+ [cytosol] + AMP [cytosol] + Palmitoyl-CoA [cytosol] | several | 6.2.1.2, 6.2.1.3 | - | -
rxn08453_c0: fatty-acid-CoA ligase (hexadecenoate transport via vectoral Co-A coupling) | ATP [cytosol] + CoA [cytosol] + H+ [extracellular space] + hexadecenoate [extracellular space] -> PPi [cytosol] + H+ [cytosol] + AMP [cytosol] + Hexadecenoyl-CoA [cytosol] | several | 6.2.1.2, 6.2.1.3 | - | -
rxn08454_c0: fatty-acid-CoA ligase (octadecanoate transport via vectoral Co-A coupling) | ATP [cytosol] + CoA [cytosol] + H+ [extracellular space] + ocdca [extracellular space] -> PPi [cytosol] + 2 H+ [cytosol] + AMP [cytosol] + strcoa [cytosol] | several | 6.2.1.2, 6.2.1.3 | - | -
rxn08455_c0: fatty-acid-CoA ligase (octadecenoate transport via vectoral Co-A coupling) | ATP [cytosol] + CoA [cytosol] + H+ [extracellular space] + octadecenoate [extracellular space] -> PPi [cytosol] + H+ [cytosol] + AMP [cytosol] + Octadecenoyl-CoA [cytosol] | several | 6.2.1.2, 6.2.1.3 | - | -
rxn08456_c0: fatty-acid-CoA ligase (hexanoate transport via vectoral Co-A coupling) | ATP [cytosol] + CoA [cytosol] + H+ [extracellular space] + Hexanoate [extracellular space] -> PPi [cytosol] + 2 H+ [cytosol] + AMP [cytosol] + Hexanoyl-CoA [cytosol] | several | 6.2.1.2, 6.2.1.3 | - | -
rxn08457_c0: fatty-acid-CoA ligase (octanoate transport via vectoral Co-A coupling) | ATP [cytosol] + CoA [cytosol] + H+ [extracellular space] + octanoate [extracellular space] -> PPi [cytosol] + 2 H+ [cytosol] + AMP [cytosol] + Octanoyl-CoA [cytosol] | several | 6.2.1.2, 6.2.1.3 | - | -
rxn09447_c0: fatty-acid--CoA ligase (octadecynoate) | ATP + CoA + octadecynoate -> PPi + AMP + Octadecynoyl-CoA | cytosol | 6.2.1.2, 6.2.1.3 | - | -
rxn09456_c0: fatty-acyl-ACP hydrolase | H2O + Octadecanoyl-ACP -> H+ + ACP + ocdca | cytosol | 3.1.2.14 | - | -
rxn10019_c0: fatty-acid--CoA ligase (Iso-C16:1) | ATP + CoA + Fatty acid (Iso-C16:1) <-> PPi + H+ + AMP + Iso-C16:1 CoA | cytosol | 6.2.1.2, 6.2.1.3 | - | -
rxn10020_c0: fatty-acid--CoA ligase (anteiso-C17:1) | ATP + CoA + Fatty acid (Anteiso-C17:1) <-> PPi + H+ + AMP + Anteiso-C17:1 CoA | cytosol | 6.2.1.2, 6.2.1.3 | - | -
rxn10021_c0: fatty-acid--CoA ligase (Iso-C17:1) | ATP + CoA + Fatty acid (Iso-C17:1) <-> PPi + H+ + AMP + Iso-C17:1 CoA | cytosol | 6.2.1.2, 6.2.1.3 | - | -
rxn10404_c0: fatty-acid--CoA ligase (Iso-C14:0) | ATP + CoA + fa1 -> PPi + AMP + Iso-C14:0 CoA | cytosol | 6.2.1.2, 6.2.1.3 | - | -
rxn10405_c0: fatty-acid--CoA ligase (anteiso-C15:0) | ATP + CoA + fa4 -> PPi + AMP + Anteiso-C15:0 CoA | cytosol | 6.2.1.2, 6.2.1.3 | - | -
rxn10406_c0: fatty-acid--CoA ligase (Iso-C15:0) | ATP + CoA + fa3 -> PPi + AMP + Iso-C15:0 CoA | cytosol | 6.2.1.2, 6.2.1.3 | - | -
rxn10407_c0: fatty-acid--CoA ligase (Iso-C16:0) | ATP + CoA + fa6 -> PPi + AMP + Iso-C16:0 CoA | cytosol | 6.2.1.2, 6.2.1.3 | - | -
rxn10409_c0: fatty-acid--CoA ligase (Iso-C17:0) | ATP + CoA + fa11 -> PPi + AMP + Iso-C17:0 CoA | cytosol | 6.2.1.2, 6.2.1.3 | - | -
rxn12282_c0: acyl coa transferase (c18:1(c9)) | ATP + CoA + Oleate -> PPi + H+ + AMP + cis-octadec-9-enoyl-coa | cytosol | 6.2.1.2, 6.2.1.3 | - | -
rxn13667_c0: b-ketoacyl synthetase (Iso-C14:0) | 12 H+ + 8 NADPH + 4 Malonyl-acyl-carrierprotein- + Iso-C6:0 ACP -> 4 H2O + 4 CO2 + 8 NADP + 4 ACP + Iso-C14:0 ACP | cytosol | 2.3.1.179, 2.3.1.41 | CP102254_1_3120 | -
rxn13668_c0: b-ketoacyl synthetase (Iso-C15:0) | 12 H+ + 8 NADPH + 4 Malonyl-acyl-carrierprotein- + Iso-C7:0 ACP -> 4 H2O + 4 CO2 + 8 NADP + 4 ACP + iso-C15:0 ACP | cytosol | 2.3.1.179, 2.3.1.41 | CP102254_1_3120 | -
rxn13669_c0: b-ketoacyl synthetase (C15:0) | 15 H+ + 10 NADPH + 5 Malonyl-acyl-carrierprotein- + Fatty Acid (n-C5:0 ACP) -> 5 H2O + 5 CO2 + 10 NADP + 5 ACP + pentadecanoyl-ACP (n-C15:0ACP) | cytosol | 2.3.1.179, 2.3.1.41 | CP102254_1_3120 | -
rxn13671_c0: b-ketoacyl synthetase (Iso-C16:0) | 15 H+ + 10 NADPH + 5 Malonyl-acyl-carrierprotein- + Iso-C6:0 ACP -> 5 H2O + 5 CO2 + 10 NADP + 5 ACP + Iso-C16:0 ACP | cytosol | 2.3.1.179, 2.3.1.41 | CP102254_1_3120 | -
rxn13673_c0: b-ketoacyl synthetase (C17:0) | 18 H+ + 12 NADPH + 6 Malonyl-acyl-carrierprotein- + Fatty Acid (n-C5:0 ACP) -> 6 H2O + 6 CO2 + 12 NADP + 6 ACP + heptadecanoyl-ACP (n-C17:0ACP) | cytosol | 2.3.1.179, 2.3.1.41 | CP102254_1_3120 | -